One subsystem of Clostridium bartlettii DSM 16795 (cgj-tang/MAMBO_MCMC_run), a genome-scale metabolic model of Intestinibacter bartlettii DSM 16795: 70 reactions and 78 genes.
The model file names no subsystems; reactions are grouped by the subsystem or pathway that their identifiers have in BiGG, VMH, KEGG or MetaCyc, so a group may be only a fragment of its pathway.

1. 4-Hydroxy-L-threonine synthase, EC 4.2.3.1
   Water + O-Phospho-4-hydroxy-L-threonine → 4-Hydroxy-L-threonine + hydrogenphosphate  (cytosol)
   Genes: 0000000.0.peg.1905 [g10]

2. acyl-carrier protein synthase, EC 2.7.8.7
   apoprotein + Coenzyme A → acyl carrier protein + proton + adenosine 3',5'-bismonophosphate(4-)  (cytosol)
   Genes: 0000000.0.peg.2418 [g32]

3. 4-amino-4-deoxychorismate synthase, EC 2.6.1.85
   chorismate + L-glutamine → 4-amino-4-deoxychorismate + L-glutamate(1-)  (cytosol)
   Genes: 0000000.0.peg.1819 [g37] and 0000000.0.peg.1820 [g38] and 0000000.0.peg.1821 [g39]

4. 4-aminobenzoate synthase, EC 4.1.3.38
   4-amino-4-deoxychorismate → 4-Aminobenzoate + proton + pyruvate  (cytosol)
   Genes: 0000000.0.peg.1818 [g35]

5. dihydropteroate synthase, EC 2.5.1.15
   4-Aminobenzoate + 6-hydroxymethyl-dihydropterin pyrophosphate → Dihydropteroate + Diphosphate  (cytosol)
   Genes: 445973.7.peg.1815 [g207]

6. dihydrofolate synthase, EC 6.3.2.12
   ATP + Dihydropteroate + L-glutamate(1-) → ADP + 7,8-Dihydrofolate + proton + hydrogenphosphate  (cytosol)
   Genes: 0000000.0.peg.303 [g198]

7. 1-deoxy-D-xylulose 5-phosphate synthase, EC 4.1.3.37
   Glyceraldehyde 3-phosphate + proton + pyruvate → carbon dioxide + 1-deoxy-D-xylulose 5-phosphate  (cytosol)
   Genes: 0000000.0.peg.191 [g227]

8. thiazole phosphate synthesis
   ATP + L-cysteine + 1-deoxy-D-xylulose 5-phosphate + L-tyrosine → 4-Hydroxy-benzyl alcohol + 4-Methyl-5-(2-phosphoethyl)-thiazole + L-alanine + AMP + carbon dioxide + Water + proton + Diphosphate  (cytosol)
   Genes: (0000000.0.peg.1141 [g550] and 0000000.0.peg.1488 [g551] and 0000000.0.peg.1489 [g552] and 0000000.0.peg.1490 [g553]) or (0000000.0.peg.1141 [g550] and 0000000.0.peg.1488 [g551] and 0000000.0.peg.1489 [g552] and 0000000.0.peg.1490 [g553] and 0000000.0.peg.1507 [g554] and 0000000.0.peg.1590 [g555] and 0000000.0.peg.2064 [g556] and 0000000.0.peg.2560 [g557] and 0000000.0.peg.860 [g558]) or (0000000.0.peg.1488 [g551] and 0000000.0.peg.1489 [g552] and 0000000.0.peg.1490 [g553] and 0000000.0.peg.1507 [g554]) or (0000000.0.peg.1488 [g551] and 0000000.0.peg.1489 [g552] and 0000000.0.peg.1490 [g553] and 0000000.0.peg.1590 [g555]) or (0000000.0.peg.1488 [g551] and 0000000.0.peg.1489 [g552] and 0000000.0.peg.1490 [g553] and 0000000.0.peg.2560 [g557])

9. thiamine-phosphate diphosphorylase, EC 2.5.1.3
   2-Methyl-4-amino-5-hydroxymethylpyrimidine diphosphate + 4-Methyl-5-(2-phosphoethyl)-thiazole + proton → Diphosphate + Thiamin monophosphate  (cytosol)
   Genes: 0000000.0.peg.1491 [g564] or 0000000.0.peg.1915 [g565] or 0000000.0.peg.58 [g566]

10. Glutamyl-tRNA synthetase, EC 6.1.1.17
   ATP + L-glutamate(1-) + tRNA (Glu) → AMP + L-Glutamyl-tRNA(Glu) + Diphosphate  (cytosol)
   Genes: 0000000.0.peg.165 [g314]

11. glutamyl-tRNA reductase, EC 1.2.1.70
   L-Glutamyl-tRNA(Glu) + proton + Nicotinamide adenine dinucleotide phosphate - reduced → L-Glutamate 1-semialdehyde + Nicotinamide adenine dinucleotide phosphate + tRNA (Glu)  (cytosol)
   Genes: 0000000.0.peg.1322 [g313]

12. glutamate-1-semialdehyde aminotransferase, EC 5.4.3.8
   L-Glutamate 1-semialdehyde ⇌ 5-Amino-4-oxopentanoate  (cytosol)
   Genes: 0000000.0.peg.1321 [g276]

13. porphobilinogen synthase, EC 4.2.1.24
   2 5-Amino-4-oxopentanoate → 2 Water + proton + Porphobilinogen  (cytosol)
   Genes: 0000000.0.peg.1299 [g475]

14. hydroxymethylbilane synthase, EC 4.3.1.8
   Water + 4 Porphobilinogen → Hydroxymethylbilane + 4 Ammonium  (cytosol)
   Genes: 0000000.0.peg.1301 [g345]

15. uroporphyrinogen-III synthase, EC 4.2.1.75
   Hydroxymethylbilane → Water + Uroporphyrinogen III  (cytosol)
   Genes: 0000000.0.peg.1300 [g531]

16. uroporphyrinogen methyltransferase, EC 2.1.1.107
   2 S-Adenosyl-L-methionine + Uroporphyrinogen III → 2 S-Adenosyl-L-homocysteine + dihydrosirohydrochlorin + proton  (cytosol)
   Genes: 0000000.0.peg.1300 [g531]

17. sirohydrochlorin dehydrogenase (NAD), EC 1.3.1.76, 2.1.1.107
   dihydrosirohydrochlorin + Nicotinamide adenine dinucleotide → proton + Nicotinamide adenine dinucleotide - reduced + sirohydrochlorin  (cytosol)
   Genes: 0000000.0.peg.1296 [g530] and 0000000.0.peg.1300 [g531]

18. adenosylcobyric acid synthase (glutamine-hydrolysing), EC 6.3.5.10
   Adenosyl cobyrinate diamide + 4 ATP + 4 L-glutamine + 4 Water → adenosyl-cobyric acid + 4 ADP + 4 L-glutamate(1-) + 4 proton + 4 hydrogenphosphate  (cytosol)
   Genes: 0000000.0.peg.1316 [g40]

19. 4-amino-2-methyl-5-phosphomethylpyrimidine synthetase
   5-amino-1-(5-phospho-D-ribosyl)imidazole + Water + Nicotinamide adenine dinucleotide → 4-Amino-2-methyl-5-phosphomethylpyrimidine + 2 Formate + 3 proton + Nicotinamide adenine dinucleotide - reduced  (cytosol)
   Genes: 445973.7.peg.2318 [g87]

20. phosphomethylpyrimidine kinase, EC 2.7.4.7
   4-Amino-2-methyl-5-phosphomethylpyrimidine + ATP → 2-Methyl-4-amino-5-hydroxymethylpyrimidine diphosphate + ADP  (cytosol)
   Genes: 0000000.0.peg.1919 [g346]

21. 5-amino-6-(5-phosphoribosylamino)uracil reductase, EC 1.1.1.193
   5-Amino-6-(5-phosphoribosylamino)uracil + proton + Nicotinamide adenine dinucleotide phosphate - reduced → 5-Amino-6-(5-phosphoribitylamino)uracil + Nicotinamide adenine dinucleotide phosphate  (cytosol)
   Genes: 0000000.0.peg.816 [g89]

22. pyrimidine phosphatase, EC 3.1.3.-
   5-Amino-6-(5-phosphoribitylamino)uracil + Water → 4-(1-D-Ribitylamino)-5-aminouracil + hydrogenphosphate  (cytosol)

23. riboflavin synthase, EC 2.5.1.9
   4-(1-D-Ribitylamino)-5-aminouracil + 3,4-dihydroxy-2-butanone 4-phosphate → 6,7-Dimethyl-8-(1-D-ribityl)lumazine + 2 Water + hydrogenphosphate  (cytosol)
   Genes: 0000000.0.peg.813 [g503]

24. riboflavin synthase, EC 2.5.1.9
   2 6,7-Dimethyl-8-(1-D-ribityl)lumazine → 4-(1-D-Ribitylamino)-5-aminouracil + Riboflavin  (cytosol)
   Genes: 0000000.0.peg.815 [g504]

25. riboflavin kinase, EC 2.7.1.26
   ATP + Riboflavin → ADP + FMN + proton  (cytosol)
   Genes: 0000000.0.peg.2035 [g259]

26. FMN adenylyltransferase, EC 2.7.7.2
   ATP + FMN + proton → Flavin adenine dinucleotide oxidized + Diphosphate  (cytosol)
   Genes: 0000000.0.peg.2035 [g259]

27. L-aspartate oxidase, EC 1.4.3.16
   L-aspartate(1-) + Fumarate → proton + Iminoaspartate + Succinate  (cytosol)

28. quinolinate synthase, EC 4.1.99.-
   Dihydroxyacetone phosphate + Iminoaspartate → 2 Water + hydrogenphosphate + quinolinate(2-)  (cytosol)
   Genes: 0000000.0.peg.491 [g501]

29. nicotinate-nucleotide diphosphorylase (carboxylating), EC 2.4.2.19
   2 proton + 5-Phospho-alpha-D-ribose 1-diphosphate + quinolinate(2-) → carbon dioxide + Nicotinate D-ribonucleotide + Diphosphate  (cytosol)
   Genes: 0000000.0.peg.493 [g418]

30. Nicotinate-nucleotide dimethylbenzimidazole phosphoribosyltransferase, EC 2.4.2.21
   5,6-Dimethylbenzimidazole + Nicotinate D-ribonucleotide → N1-(5-Phospho-alpha-D-ribosyl)-5,6-dimethylbenzimidazole + proton + Nicotinate  (cytosol)
   Genes: 0000000.0.peg.1320 [g417]

31. alpha-ribazole 5-phosphate phosphatase, EC 3.1.3.-
   N1-(5-Phospho-alpha-D-ribosyl)-5,6-dimethylbenzimidazole + Water → hydrogenphosphate + N1-(alpha-D-ribosyl)-5,6-dimethylbenzimidazole  (cytosol)
   Genes: 0000000.0.peg.1317 [g514]

32. Adenosylcobalamin 5-phosphate synthase, EC 3.1.3.73
   Adenosine-GDP-cobinamide + N1-(alpha-D-ribosyl)-5,6-dimethylbenzimidazole → Adenosylcobalamin + GMP + proton  (cytosol)
   Genes: 0000000.0.peg.1318 [g45]

33. cob(I)alamin adenosyltransferase, EC 2.5.1.17
   ATP + Cob(I)alamin + proton ⇌ Adenosylcobalamin + triphosphate(5-)  (cytosol)
   Genes: 0000000.0.peg.1736 [g140]

34. Cobinamide adenyltransferase, EC 2.5.1.17
   ATP + Cobinamide + proton ⇌ Adenosyl cobinamide + triphosphate(5-)  (cytosol)
   Genes: 0000000.0.peg.1736 [g140]

35. Adenosyl cobinamide kinase, EC 2.7.1.156
   Adenosyl cobinamide + ATP → Adenosyl cobinamide phosphate + ADP + proton  (cytosol)
   Genes: 0000000.0.peg.1319 [g18]

36. Adenosyl cobinamide phosphate guanyltransferase, EC 2.7.1.156
   Adenosyl cobinamide phosphate + GTP + proton → Adenosine-GDP-cobinamide + Diphosphate  (cytosol)
   Genes: 0000000.0.peg.1319 [g18]

37. L-aspartate oxidase, EC 1.4.3.16
   L-aspartate(1-) + O2 → Hydrogen peroxide + proton + Iminoaspartate  (cytosol)
   Genes: 0000000.0.peg.492 [g111]

38. precorrin-2 C20-methyltransferase, EC 2.1.1.130
   S-Adenosyl-L-methionine + cobalt-precorrin 2 → S-Adenosyl-L-homocysteine + cobalt-precorrin 3 + proton  (cytosol)
   Genes: 0000000.0.peg.1302 [g157]

39. precorrin-3B C17-methyltransferase, EC 2.1.1.131
   S-Adenosyl-L-methionine + cobalt-precorrin 3 → S-Adenosyl-L-homocysteine + cobalt-precorrin 4  (cytosol)
   Genes: 0000000.0.peg.1305 [g158]

40. precorrin-6A reductase, EC 1.3.1.54
   cobalt-precorrin 6 + proton + Nicotinamide adenine dinucleotide phosphate - reduced → cobalt-dihydro-precorrin 6 + Nicotinamide adenine dinucleotide phosphate  (cytosol)
   Genes: 0000000.0.peg.1304 [g162]

41. coproporphyrinogen oxidase (O2 required), EC 1.3.3.3
   Coproporphyrinogen III + 2 proton + O2 → 2 carbon dioxide + 2 Water + Protoporphyrinogen IX  (cytosol)
   Genes: 0000000.0.peg.2589 [g164]

42. 3,4-Dihydroxy-2-butanone-4-phosphate synthase, EC 4.1.99.12
   D-ribulose 5-phosphate(2-) → 3,4-dihydroxy-2-butanone 4-phosphate + Formate + proton  (cytosol)
   Genes: 0000000.0.peg.814 [g187]

43. dephospho-CoA kinase, EC 2.7.1.24
   ATP + Dephospho-CoA → ADP + Coenzyme A + proton  (cytosol)
   Genes: 0000000.0.peg.1406 [g213]

44. Erythrose 4-phosphate dehydrogenase, EC 1.2.1.72
   D-Erythrose 4-phosphate + Water + Nicotinamide adenine dinucleotide ⇌ 4-Phospho-D-erythronate + 2 proton + Nicotinamide adenine dinucleotide - reduced  (cytosol)
   Genes: 0000000.0.peg.1573 [g228] or 0000000.0.peg.350 [g229]

45. GTP cyclohydrolase I, EC 3.5.4.16
   GTP + Water → 7,8-dihydroneopterin 3'-triphosphate(4-) + Formate + proton  (cytosol)
   Genes: 0000000.0.peg.1816 [g326]

46. GTP diphosphokinase, EC 2.7.6.5
   ATP + GTP → AMP + Guanosine 3-diphosphate 5-triphosphate + proton  (cytosol)
   Genes: 0000000.0.peg.1062 [g327] or 0000000.0.peg.1264 [g328] or 0000000.0.peg.2316 [g329] or 0000000.0.peg.843 [g330]

47. hydroxyethylthiazole kinase, EC 2.7.1.50
   4-Methyl-5-(2-hydroxyethyl)-thiazole + ATP → 4-Methyl-5-(2-phosphoethyl)-thiazole + ADP + proton  (cytosol)
   Genes: 0000000.0.peg.1918 [g337] or 0000000.0.peg.57 [g338]

48. hydroxymethylpyrimidine kinase (ATP), EC 2.7.1.49
   4-Amino-5-hydroxymethyl-2-methylpyrimidine + ATP → 4-Amino-2-methyl-5-phosphomethylpyrimidine + ADP + proton  (cytosol)
   Genes: 0000000.0.peg.1919 [g346]

49. 6-hydroxymethyl-dihydropterin pyrophosphokinase, EC 2.7.6.3
   6-hydroxymethyl dihydropterin + ATP → 6-hydroxymethyl-dihydropterin pyrophosphate + AMP + proton  (cytosol)
   Genes: 445973.7.peg.1813 [g348]

50. L threonine kinase, EC 2.7.1.177
   ATP + L-threonine → ADP + proton + L-Threonine O-3-phosphate  (cytosol)
   Genes: 0000000.0.peg.1312 [g383]

51. 2-C-methyl-D-erythritol 4-phosphate cytidylyltransferase, EC 2.7.7.60
   2-C-methyl-D-erythritol 4-phosphate + CTP + proton → 4-(cytidine 5-diphospho)-2-C-methyl-D-erythritol + Diphosphate  (cytosol)
   Genes: 0000000.0.peg.162 [g393]

52. 4-(cytidine 5-diphospho)-2-C-methyl-D-erythritol kinase, EC 2.7.1.148
   4-(cytidine 5-diphospho)-2-C-methyl-D-erythritol + ATP → 2-phospho-4-(cytidine 5-diphospho)-2-C-methyl-D-erythritol + ADP + proton  (cytosol)
   Genes: 0000000.0.peg.199 [g147]

53. 2-C-methyl-D-erythritol 2,4-cyclodiphosphate synthase, EC 4.6.1.12
   2-phospho-4-(cytidine 5-diphospho)-2-C-methyl-D-erythritol → 2-C-methyl-D-erythritol 2,4-cyclodiphosphate + CMP  (cytosol)
   Genes: 0000000.0.peg.163 [g391]

54. 2C-methyl-D-erythritol 2,4 cyclodiphosphate dehydratase, EC 1.17.7.1
   2-C-methyl-D-erythritol 2,4-cyclodiphosphate + Nicotinamide adenine dinucleotide - reduced → 1-hydroxy-2-methyl-2-(E)-butenyl 4-diphosphate + Water + Nicotinamide adenine dinucleotide  (cytosol)
   Genes: 0000000.0.peg.1448 [g390]

55. 1-hydroxy-2-methyl-2-(E)-butenyl 4-diphosphate reductase (dmpp), EC 1.17.1.2
   1-hydroxy-2-methyl-2-(E)-butenyl 4-diphosphate + proton + Nicotinamide adenine dinucleotide - reduced → Dimethylallyl diphosphate + Water + Nicotinamide adenine dinucleotide  (cytosol)
   Genes: 0000000.0.peg.1775 [g212]

56. dimethylallyltranstransferase, EC 2.5.1.1
   Dimethylallyl diphosphate + Isopentenyl diphosphate → Geranyl diphosphate + Diphosphate  (cytosol)
   Genes: 0000000.0.peg.2130 [g211]

57. geranyltranstransferase, EC 2.5.1.10
   Geranyl diphosphate + Isopentenyl diphosphate → Farnesyl diphosphate + Diphosphate  (cytosol)
   Genes: 0000000.0.peg.2130 [g211]

58. Undecaprenyl diphosphate synthase, EC 2.5.1.31
   Farnesyl diphosphate + 8 Isopentenyl diphosphate → 8 Diphosphate + Undecaprenyl diphosphate  (cytosol)

59. 1-hydroxy-2-methyl-2-(E)-butenyl 4-diphosphate reductase (ipdp), EC 1.17.1.2
   1-hydroxy-2-methyl-2-(E)-butenyl 4-diphosphate + proton + Nicotinamide adenine dinucleotide - reduced → Water + Isopentenyl diphosphate + Nicotinamide adenine dinucleotide  (cytosol)
   Genes: 0000000.0.peg.1775 [g212]

60. NAD kinase, EC 2.7.1.23
   ATP + Nicotinamide adenine dinucleotide → ADP + proton + Nicotinamide adenine dinucleotide phosphate  (cytosol)
   Genes: 0000000.0.peg.726 [g408]

61. NAD synthase (nh3), EC 6.3.1.5
   ATP + Deamino-NAD+ + Ammonium → AMP + proton + Nicotinamide adenine dinucleotide + Diphosphate  (cytosol)
   Genes: 0000000.0.peg.1089 [g409] or 0000000.0.peg.1112 [g410]

62. nicotinamidase, EC 3.5.1.19
   Water + Nicotinamide → Nicotinate + Ammonium  (cytosol)
   Genes: 0000000.0.peg.1975 [g415]

63. Octaprenyl-hydroxybenzoate decarboxylase, EC 4.1.1.-
   3-Octaprenyl-4-hydroxybenzoate + proton → 2-Octaprenylphenol + carbon dioxide  (cytosol)
   Genes: 0000000.0.peg.446 [g432] and 0000000.0.peg.447 [g433]

64. pantothenate synthase, EC 6.3.2.1
   beta-alanine + ATP + (R)-Pantoate → AMP + proton + (R)-Pantothenate + Diphosphate  (cytosol)
   Genes: 0000000.0.peg.2533 [g436] and 0000000.0.peg.2534 [g437]

65. pantothenate kinase, EC 2.7.1.33
   ATP + (R)-Pantothenate → D-4'-Phosphopantothenate + ADP + proton  (cytosol)
   Genes: 0000000.0.peg.209 [g472]

66. phosphopantothenoylcysteine decarboxylase, EC 4.1.1.36
   N-((R)-4-Phosphopantothenoyl)-L-cysteine + proton → carbon dioxide + Pantetheine 4'-phosphate  (cytosol)
   Genes: 0000000.0.peg.1340 [g476]

67. guanosine-3,5-bis(diphosphate) 3-diphosphatase, EC 3.1.7.2
   Water + Guanosine 3,5-bis(diphosphate) → GDP + Diphosphate  (cytosol)
   Genes: 0000000.0.peg.2525 [g478]

68. pyridoxamine kinase, EC 4.2.3.12
   ATP + Pyridoxamine → ADP + proton + Pyridoxamine 5'-phosphate  (cytosol)
   Genes: 0000000.0.peg.2002 [g499]

69. pyridoxal kinase, EC 1.4.3.6
   ATP + Pyridoxal → ADP + proton + Pyridoxal 5'-phosphate  (cytosol)
   Genes: 0000000.0.peg.2002 [g499]

70. pyridoxine kinase, EC 3.4.2.1
   ATP + Pyridoxine → ADP + proton + Pyridoxine 5'-phosphate  (cytosol)
   Genes: 0000000.0.peg.2002 [g499]

Genes: 0000000.0.peg.1905, 0000000.0.peg.1319, 0000000.0.peg.2418, 0000000.0.peg.1818, 0000000.0.peg.1819, 0000000.0.peg.1820, 0000000.0.peg.1821, 0000000.0.peg.1316, 0000000.0.peg.1318, 445973.7.peg.2318, 0000000.0.peg.816, 0000000.0.peg.492, 0000000.0.peg.1736, 0000000.0.peg.199, 0000000.0.peg.1302, 0000000.0.peg.1305, 0000000.0.peg.1304, 0000000.0.peg.2589, 0000000.0.peg.814, 0000000.0.peg.303, 445973.7.peg.1815, 0000000.0.peg.2130, 0000000.0.peg.1775, 0000000.0.peg.1406, 0000000.0.peg.191, 0000000.0.peg.1573, 0000000.0.peg.350, 0000000.0.peg.2035, 0000000.0.peg.1321, 0000000.0.peg.1322, 0000000.0.peg.165, 0000000.0.peg.1816, 0000000.0.peg.1062, 0000000.0.peg.1264, 0000000.0.peg.2316, 0000000.0.peg.843, 0000000.0.peg.1918, 0000000.0.peg.57, 0000000.0.peg.1301, 0000000.0.peg.1919, 445973.7.peg.1813, 0000000.0.peg.1312, 0000000.0.peg.1448, 0000000.0.peg.163, 0000000.0.peg.162, 0000000.0.peg.726, 0000000.0.peg.1089, 0000000.0.peg.1112, 0000000.0.peg.1975, 0000000.0.peg.1320, 0000000.0.peg.493, 0000000.0.peg.446, 0000000.0.peg.447, 0000000.0.peg.2533, 0000000.0.peg.2534, 0000000.0.peg.209, 0000000.0.peg.1299, 0000000.0.peg.1340, 0000000.0.peg.2525, 0000000.0.peg.2002, 0000000.0.peg.491, 0000000.0.peg.813, 0000000.0.peg.815, 0000000.0.peg.1317, 0000000.0.peg.1296, 0000000.0.peg.1300, 0000000.0.peg.1141, 0000000.0.peg.1488, 0000000.0.peg.1489, 0000000.0.peg.1490, 0000000.0.peg.1507, 0000000.0.peg.1590, 0000000.0.peg.2064, 0000000.0.peg.2560, 0000000.0.peg.860, 0000000.0.peg.1491, 0000000.0.peg.1915, 0000000.0.peg.58

Subsystem: Cofactor and Prosthetic Group Biosynthesis